Porphyrin and chlorophyll metabolism in an organism or community that the file does not name
Subsystem of MEint2297 (joshamilton/Hamilton_acI_2017), a genome-scale metabolic model of an organism or community that the file does not name. It holds 4 reactions and 5 genes.
The model file names no subsystems; reactions are grouped by the subsystem or pathway that their identifiers have in BiGG, VMH, KEGG or MetaCyc, so a group may be only a fragment of its pathway.

- 5-Aminolevulinate <=> L-Glutamate1-semialdehyde in the cytosol. (S)-4-Amino-5-oxopentanoate 4,5-aminomutase (EC 5.4.3.8), encoded by MEint2297_CDS_2418.
- Heme + Farnesyldiphosphate <=> hemeO in the cytosol. Heme O synthase (EC 2.5.1.-), encoded by MEint2297_CDS_1780.
- L-Glutamate + tRNA-Glu => L-Glutamyl-tRNA-Glu in the cytosol. L-Glutamate:tRNA(Glu) ligase (AMP-forming) (EC 6.1.1.17, 6.1.1.24), encoded by MEint2297_CDS_2268 or MEint2297_CDS_1994.
- CoproporphyrinogenIII <=> ProtoporphyrinogenIX in the cytosol. Coproporphyrinogen:oxygen oxidoreductase(decarboxylating) (EC 1.3.3.3), encoded by MEint2297_CDS_1983.